One subsystem of Path2Models BMID000000140640, a genome-scale metabolic model of Isosphaera pallida (strain ATCC 43644 / DSM 9630 / IS1B): 11 reactions and 15 genes.
The model assigns no subsystems; reactions are grouped by the KEGG pathway of their KEGG reaction, so a group may be only a fragment of its pathway. Arrows are two-way because the pipeline did not curate directions.

- D-xylulose 5-phosphate(2-) <-> D-ribulose 5-phosphate(2-) in the intracellular. D-Ribulose-5-phosphate 3-epimerase (EC 5.1.3.1), encoded by Isop_3517 or MetaCyc_GI5T_3572_MONOMER.
- H(+) + D-xylulose 5-phosphate(2-) + ADP <-> ATP + D-Xylulose in the intracellular. ATP:D-xylulose 5-phosphotransferase (EC 2.7.1.17), encoded by Isop_0353.
- D-xylose <-> D-Xylulose in the intracellular. D-xylose aldose-ketose-isomerase (EC 5.3.1.5), encoded by Isop_1510.
- D-glucopyranuronate <-> D-fructuronate in the intracellular. D-glucuronate aldose-ketose-isomerase (EC 5.3.1.12), encoded by Isop_0287 or Isop_2134.
- D-Tagaturonate <-> alpha-D-galacturonate in the intracellular. D-Galacturonate aldose-ketose-isomerase (EC 5.3.1.12), encoded by Isop_0287 or Isop_2134.
- ATP + L-Xylulose <-> ADP + L-Xylulose 1-phosphate in the intracellular. ATP:L-xylulose 1-phosphotransferase (EC 2.7.1.5), encoded by Isop_3440.
- H2O + NADP(+) + 2,5-dioxopentanoate <-> 2 H(+) + 2-oxoglutarate + NADPH in the intracellular. 2,5-dioxopentanoate:NADP+ 5-oxidoreductase (EC 1.2.1.-, 1.2.1.26, 1.2.1.3), encoded by Isop_1288 or Isop_3556.
- H(+) + diphosphate(3-) + UDP-D-glucose(2-) <-> H(+) + UTP (3-) + alpha-D-glucose 1-phosphate(2-) in the intracellular. UTP:alpha-D-glucose-1-phosphate uridylyltransferase (EC 2.7.7.9), encoded by MetaCyc_GI5T_389_MONOMER.
- H2O + UDP-D-glucose(2-) + 2 NAD(+) <-> 3 H(+) + 2 NADH(2-) + UDP-alpha-D-glucuronate(3-) in the intracellular. UDP-glucose:NAD+ 6-oxidoreductase (EC 1.1.1.22), encoded by Isop_0060 or MetaCyc_GI5T_60_MONOMER or MetaCyc_GI5T_3802_MONOMER.
- H(+) + NADH(2-) + 3-deoxy-D-glycero-hexo-2,5-diulosonate <-> 2-dehydro-3-deoxy-D-gluconate + NAD(+) in the intracellular. 2-Dehydro-3-deoxy-D-gluconate:NAD+ 5-oxidoreductase (EC 1.1.1.125, 1.1.1.127), encoded by Isop_0975.
- H2O + 2-dehydro-3-deoxy-D-gluconate <-> D-altronate in the intracellular. D-altronate hydro-lyase (2-dehydro-3-deoxy-D-gluconate-forming) (EC 4.2.1.7), encoded by Isop_1397.

Subsystem: Pentose and glucuronate interconversions